Photosynthesis in an organism or community that the file does not name
Subsystem of ModelinRefCondition_asn_L_c (bgoli/cbmpy-dev), a genome-scale metabolic model of an organism or community that the file does not name. It holds 11 reactions.
The model file names no subsystems; reactions are grouped by the subsystem or pathway that their identifiers have in BiGG, VMH, KEGG or MetaCyc, so a group may be only a fragment of its pathway.

1. Mehler reaction (MEHLER), EC 1.6.3.2
   H+ + 0.5 O2 + NADPH -> H2O + NADP+  (cytosol)

2. photosystem I (ferrocytochrome) (PSI_2)
   2 Ferrocytochrome c6 [thylakoid lumen] + 2 Oxidized ferredoxin [cytosol] + 2 Photon [cytosol] -> 2 Ferricytochrome c6 [thylakoid lumen] + 2 Reduced ferredoxin [cytosol]

3. ferredoxin---NADP+ reductase (FNOR), EC 1.18.1.2
   H+ + NADP+ + 2 Reduced ferredoxin <-> NADPH + 2 Oxidized ferredoxin  (cytosol)

4. photosystem I (plastocyanin) (PSI)
   2 Plastocyanin(Cu+) [thylakoid lumen] + 2 Oxidized ferredoxin [cytosol] + 2 Photon [cytosol] -> 2 Plastocyanin(Cu2+) [thylakoid lumen] + 2 Reduced ferredoxin [cytosol]

5. Cyclic Electron Flow (FQR)
   2 H+ [cytosol] + Plastoquinone [thylakoid lumen] + 2 Reduced ferredoxin [cytosol] -> Plastoquinol [thylakoid lumen] + 2 Oxidized ferredoxin [cytosol]

6. cytochrome oxidase bd (plastocianine-8_ 2 protons) (lumen) (CYTBDu)
   Plastoquinol + 0.5 O2 -> Plastoquinone + H2O  (thylakoid lumen)

7. photosystem II (PSII)
   2 H+ [cytosol] + Plastoquinone [thylakoid lumen] + H2O [thylakoid lumen] + 2 Photon [cytosol] -> 2 H+ [thylakoid lumen] + Plastoquinol [thylakoid lumen] + 0.5 O2 [thylakoid lumen]

8. cytochrome b6/f complex (CBFCu)
   2 H+ [cytosol] + Plastoquinol [thylakoid lumen] + 2 Plastocyanin(Cu2+) [thylakoid lumen] -> 4 H+ [thylakoid lumen] + Plastoquinone [thylakoid lumen] + 2 Plastocyanin(Cu+) [thylakoid lumen]

9. cytochrome c oxidase, synechocystis (2 protons) (CYO1b2_syn)
   4 H+ [cytosol] + 2 Plastocyanin(Cu+) [thylakoid lumen] + 0.5 O2 [thylakoid lumen] -> 2 H+ [thylakoid lumen] + 2 Plastocyanin(Cu2+) [thylakoid lumen] + H2O [thylakoid lumen]

10. cytochrome b6/f complex (CBFC2)
   2 H+ [cytosol] + 2 Ferricytochrome c6 [thylakoid lumen] + Plastoquinol [thylakoid lumen] -> 4 H+ [thylakoid lumen] + 2 Ferrocytochrome c6 [thylakoid lumen] + Plastoquinone [thylakoid lumen]

11. cytochrome c oxidase, synechocystis (2 protons) (CYO1b_syn)
   4 H+ [cytosol] + 2 Ferrocytochrome c6 [thylakoid lumen] + 0.5 O2 [thylakoid lumen] -> 2 H+ [thylakoid lumen] + 2 Ferricytochrome c6 [thylakoid lumen] + H2O [thylakoid lumen]